Histidine metabolism in an organism or community that the file does not name
Subsystem of GCF_040093915.1 (pascalaldo/bigg_models_data), a genome-scale metabolic model of an organism or community that the file does not name. It holds 11 reactions and 13 genes.
The model file names no subsystems; reactions are grouped by the subsystem or pathway that their identifiers have in BiGG, VMH, KEGG or MetaCyc, so a group may be only a fragment of its pathway.

1. Allantoate amidinohydrolase  reversible, EC 3.5.3.4
   Allantoate + H2O <=> (-)-Ureidoglycolate + Urea  (cytosol)

2. Phosphoribosylpyrophosphate synthetase, EC 2.7.6.1
   ATP + Alpha-D-Ribose 5-phosphate <=> AMP + H+ + 5-Phospho-alpha-D-ribose 1-diphosphate  (cytosol)
   Genes: CLOINNGCF_040093915_20440

3. ATP phosphoribosyltransferase, EC 2.4.2.17
   ATP + 5-Phospho-alpha-D-ribose 1-diphosphate => Diphosphate + 1-(5-Phosphoribosyl)-ATP  (cytosol)
   Genes: CLOINNGCF_040093915_02160

4. Phosphoribosyl-ATP pyrophosphatase, EC 3.6.1.31
   H2O + 1-(5-Phosphoribosyl)-ATP => H+ + Diphosphate + 1-(5-Phosphoribosyl)-AMP  (cytosol)
   Genes: CLOINNGCF_040093915_02200

5. Phosphoribosyl-AMP cyclohydrolase, EC 3.5.4.19
   H2O + 1-(5-Phosphoribosyl)-AMP => 1-(5-Phosphoribosyl)-5-[(5-phosphoribosylamino)methylideneamino]imidazole-4-carboxamide  (cytosol)
   Genes: CLOINNGCF_040093915_02195 or CLOINNGCF_040093915_02200

6. 1-(5-phosphoribosyl)-5-[(5-phosphoribosylamino)methylideneamino)imidazole-4-carboxamide isomerase, EC 5.3.1.16
   1-(5-Phosphoribosyl)-5-[(5-phosphoribosylamino)methylideneamino]imidazole-4-carboxamide <=> 5-[(5-phospho-1-deoxyribulos-1-ylamino)methylideneamino]-1-(5-phosphoribosyl)imidazole-4-carboxamide  (cytosol)
   Genes: CLOINNGCF_040093915_02185

7. Imidazole-glycerol-3-phosphate synthase, EC 2.4.2.-, 4.1.3.-
   L-Glutamine + 5-[(5-phospho-1-deoxyribulos-1-ylamino)methylideneamino]-1-(5-phosphoribosyl)imidazole-4-carboxamide => 5-Amino-1-(5-Phospho-D-ribosyl)imidazole-4-carboxamide + D-erythro-1-(Imidazol-4-yl)glycerol 3-phosphate + L-Glutamate + H+  (cytosol)
   Genes: CLOINNGCF_040093915_02190 or (CLOINNGCF_040093915_02180 and CLOINNGCF_040093915_02190)

8. Imidazoleglycerol-phosphate dehydratase, EC 4.2.1.19
   D-erythro-1-(Imidazol-4-yl)glycerol 3-phosphate => H2O + 3-(Imidazol-4-yl)-2-oxopropyl phosphate  (cytosol)
   Genes: CLOINNGCF_040093915_02175

9. Histidinol-phosphate transaminase, EC 2.6.1.9
   L-Glutamate + 3-(Imidazol-4-yl)-2-oxopropyl phosphate => 2-Oxoglutarate + L-Histidinol phosphate  (cytosol)
   Genes: CLOINNGCF_040093915_02170

10. Histidinol-phosphatase, EC 3.1.3.15
   H2O + L-Histidinol phosphate => L-Histidinol + Phosphate  (cytosol)
   Genes: CLOINNGCF_040093915_01150 or CLOINNGCF_040093915_01810 or CLOINNGCF_040093915_02175 or CLOINNGCF_040093915_06365

11. Histidinol dehydrogenase, EC 1.1.1.23
   H2O + L-Histidinol + 2 NAD+ => 3 H+ + L-Histidine + 2 NADH  (cytosol)
   Genes: CLOINNGCF_040093915_02165

Genes: CLOINNGCF_040093915_02160, CLOINNGCF_040093915_02165, CLOINNGCF_040093915_01150, CLOINNGCF_040093915_01810, CLOINNGCF_040093915_02175, CLOINNGCF_040093915_06365, CLOINNGCF_040093915_02170, CLOINNGCF_040093915_02190, CLOINNGCF_040093915_02180, CLOINNGCF_040093915_02195, CLOINNGCF_040093915_02200, CLOINNGCF_040093915_02185, CLOINNGCF_040093915_20440